Path2Models BMID000000141352: Terpenoid backbone biosynthesis
Organism: Eggerthella sp. (strain YY7918)
14 reactions and 9 genes.
The model assigns no subsystems; reactions are grouped by the KEGG pathway of their KEGG reaction, so a group may be only a fragment of its pathway. Arrows are two-way because the pipeline did not curate directions.

1. 1-Deoxy-D-xylulose-5-phosphate pyruvate-lyase (carboxylating) (MNXR1819_i), EC 2.2.1.7
   H(+) + pyruvate + D-glyceraldehyde 3-phosphate <=> CO(2) + 1-deoxy-D-xylulose 5-phosphate(2-)  (intracellular)
   Genes: EGYY_05920
   KEGG R05636

2. 1-Deoxy-D-xylulose-5-phosphate isomeroreductase (MNXR1818_i), EC 1.1.1.267
   H(+) + NADPH + 1-deoxy-D-xylulose 5-phosphate(2-) <=> 2-C-methyl-D-erythritol 4-phosphate(2-) + NADP(+)  (intracellular)
   Genes: EGYY_06740
   KEGG R05688

3. CTP: 2-C-Methyl-D-erythritol 4-phosphate cytidylyltransferase (MNXR3483_i), EC 2.7.7.60
   H(+) + diphosphate(3-) + 4-CDP-2-C-methyl-D-erythritol(2-) <=> H(+) + 2-C-methyl-D-erythritol 4-phosphate(2-) + CTP(3-)  (intracellular)
   Genes: EGYY_07900
   KEGG R05633

4. dimethyallyl diphosphate:NADP+ oxidoreductase (MNXR57608_i), EC 1.17.1.2
   Dimethylallyl diphosphate + H2O + NADP(+) <=> H(+) + NADPH + 1-hydroxy-2-methyl-2-(E)-butenyl 4-diphosphate  (intracellular)
   Genes: EGYY_17630
   KEGG R07219

5. (E)-4-hydroxy-3-methylbut-2-en-1-yl-diphosphate:oxidized ferredoxin oxidoreductase (hydrating) (MNXR57061_i), EC 1.17.7.1
   H(+) + 2-C-methyl-D-erythritol 2,4-cyclic diphosphate(2-) + 2 reduced ferredoxin <=> 2 oxidized ferredoxin + H2O + 1-hydroxy-2-methyl-2-(E)-butenyl 4-diphosphate  (intracellular)
   Genes: EGYY_06870
   KEGG R08689

6. R08210 (MNXR55241_i), EC 1.17.1.2
   Dimethylallyl diphosphate + H2O + NAD(+) <=> H(+) + NADH(2-) + 1-hydroxy-2-methyl-2-(E)-butenyl 4-diphosphate  (intracellular)
   Genes: EGYY_17630
   KEGG R08210

7. isopentenyl-diphosphate:NAD(P)+ oxidoreductase (MNXR57060_i), EC 1.17.1.2
   H2O + NADP(+) + Isopentenyl diphosphate <=> H(+) + NADPH + 1-hydroxy-2-methyl-2-(E)-butenyl 4-diphosphate  (intracellular)
   Genes: EGYY_17630
   KEGG R05884

8. isopentenyl-diphosphate:NAD+ oxidoreductase (MNXR55660_i), EC 1.17.1.2
   H2O + NAD(+) + Isopentenyl diphosphate <=> H(+) + NADH(2-) + 1-hydroxy-2-methyl-2-(E)-butenyl 4-diphosphate  (intracellular)
   Genes: EGYY_17630
   KEGG R08209

9. ATP:4-(Cytidine 5'-diphospho)-2-C-methyl-D-erythritol 2-phosphotransferase (MNXR1102_i), EC 2.7.1.148
   H(+) + 4-CDP-2-C-methyl-D-erythritol 2-phosphate + ADP <=> 4-CDP-2-C-methyl-D-erythritol(2-) + ATP  (intracellular)
   Genes: EGYY_27490
   KEGG R05634

10. 2-Phospho-4-(cytidine 5'-diphospho)-2-C-methyl-D-erythritol CMP-lyase (cyclizing) (MNXR3474_i), EC 4.6.1.12
   4-CDP-2-C-methyl-D-erythritol 2-phosphate <=> 2-C-methyl-D-erythritol 2,4-cyclic diphosphate(2-) + CMP  (intracellular)
   Genes: EGYY_07920
   KEGG R05637

11. GPPSYN-RXN (MNXR55238_i), EC 2.5.1.1, 2.5.1.10, 2.5.1.29
   Dimethylallyl diphosphate + Isopentenyl diphosphate <=> Geranyl diphosphate + diphosphate(3-)  (intracellular)
   Genes: EGYY_22250
   KEGG R01658

12. Geranyl-diphosphate:isopentenyl-diphosphate geranyltrans-transferase (MNXR55607_i), EC 2.5.1.1, 2.5.1.10, 2.5.1.29
   Geranyl diphosphate + Isopentenyl diphosphate <=> diphosphate(3-) + Farnesyl diphosphate  (intracellular)
   Genes: EGYY_22250
   KEGG R02003

13. (2E,6E)-farnesyl-diphosphate:isopentenyl-diphosphate cistransferase (adding 8 isopentenyl units) (MNXR55990_i), EC 2.5.1.31
   Farnesyl diphosphate + 8 Isopentenyl diphosphate <=> 8 diphosphate(3-) + Undecaprenyl diphosphate  (intracellular)
   Genes: EGYY_06720
   KEGG R06447

14. trans,trans-Farnesyl-diphosphate:isopentenyl-diphosphate farnesyltranstransferase (MNXR55435_i), EC 2.5.1.29
   Farnesyl diphosphate + Isopentenyl diphosphate <=> diphosphate(3-) + Geranylgeranyl diphosphate  (intracellular)
   Genes: EGYY_22250
   KEGG R02061